Anaplerotic Reactions in an organism or community that the file does not name
Subsystem of 163 (SBRG/bigg_models), a genome-scale metabolic model of an organism or community that the file does not name. It holds 8 reactions and 9 genes.

1. Isocitrate lyase, EC 4.1.3.1
   Isocitrate → Succinate + Glyoxylate  (cytosol)
   Genes: SFV_4086

2. Malate synthase, EC 2.3.3.9
   Glyoxylate + Acetyl-CoA + H2O → L-Malate + Coenzyme A + H+  (cytosol)
   Genes: SFV_3031

3. Malic enzyme (NAD), EC 1.1.1.38, 1.1.1.39
   L-Malate + Nicotinamide adenine dinucleotide → Pyruvate + CO2 + Nicotinamide adenine dinucleotide - reduced  (cytosol)
   Genes: SFV_1742

4. Malic enzyme (NADP), EC 1.1.1.40
   L-Malate + Nicotinamide adenine dinucleotide phosphate → Nicotinamide adenine dinucleotide phosphate - reduced + Pyruvate + CO2  (cytosol)
   Genes: SFV_2507

5. Inorganic diphosphatase, EC 3.6.1.1
   H2O + Diphosphate → 2 Phosphate + H+  (cytosol)
   Genes: SFV_2754 or SFV_4265 or SFV_2547

6. Inorganic triphosphatase, EC 3.6.1.25
   H2O + Inorganic triphosphate → Diphosphate + Phosphate + H+  (cytosol)
   Genes: SFV_2547 or SFV_2754

7. Phosphoenolpyruvate carboxylase, EC 4.1.1.31
   H2O + CO2 + Phosphoenolpyruvate → Phosphate + H+ + Oxaloacetate  (cytosol)
   Genes: SFV_4025

8. Phosphoenolpyruvate carboxykinase, EC 4.1.1.49
   Oxaloacetate + ATP → CO2 + Phosphoenolpyruvate + ADP  (cytosol)
   Genes: SFV_3408